Pentose and glucuronate interconversions in Paenibacillus sp HW567
Subsystem of AGORA2 Paenibacillus sp HW567, a genome-scale metabolic model of Paenibacillus sp HW567, version 2.01. It holds 11 reactions and 15 genes.
Reactions are grouped by the subsystem they have in other AGORA2 strains.

1. L-arabinitol:NADP oxidoreductase, EC 1.1.1.21
   L-arabinitol + Nicotinamide adenine dinucleotide phosphate <-> L-arabinose + proton + Nicotinamide adenine dinucleotide phosphate - reduced  (cytoplasm)
   Genes: B212_RS0103030 or B212_RS0115665
   MetaNetX MNXR757

2. L-arabinose isomerase, EC 5.3.1.4
   L-arabinose <-> L-Ribulose  (cytoplasm)
   Genes: B212_RS0125690
   MetaNetX MNXR5440

3. glucuronate isomerase (D-glucuronate), EC 5.3.1.12
   D-glucuronate <-> D-Fructuronate  (cytoplasm)
   Genes: B212_RS0112525 or B212_RS0105935
   MetaNetX MNXR2849

4. Mannonate oxidoreductase, EC 1.1.1.57
   D-Mannonate + Nicotinamide adenine dinucleotide <-> D-Fructuronate + proton + Nicotinamide adenine dinucleotide - reduced  (cytoplasm)
   Genes: B212_RS0119590
   MetaNetX MNXR3421

5. glucuronate isomerase (D-galacturonate), EC 5.3.1.12
   D-Galacturonate <-> D-Tagaturonate  (cytoplasm)
   Genes: B212_RS0105935 or B212_RS0112525
   MetaNetX MNXR84894

6. tagaturonate reductase, EC 1.1.1.58
   D-Altronate + Nicotinamide adenine dinucleotide <-> proton + Nicotinamide adenine dinucleotide - reduced + D-Tagaturonate  (cytoplasm)
   Genes: B212_RS0105945 or B212_RS0101770
   MetaNetX MNXR4977

7. D-mannonate hydrolyase, EC 4.2.1.8
   D-Mannonate -> 2-Dehydro-3-deoxy-D-gluconate + Water  (cytoplasm)
   Genes: B212_RS0119585 or B212_RS0128310
   MetaNetX MNXR3617

8. 2-dehydro-3-deoxygluconokinase, EC 2.7.1.178, 2.7.1.45
   2-Dehydro-3-deoxy-D-gluconate + ATP -> 2-Dehydro-3-deoxy-D-gluconate 6-phosphate + ADP + proton  (cytoplasm)
   Genes: B212_RS0104265

9. L-ribulose-phosphate 4-epimerase, EC 5.1.3.4
   L-Ribulose 5-phosphate <-> D-xylulose 5-phosphate(2-)  (cytoplasm)
   Genes: B212_RS0125695
   MetaNetX MNXR4588

10. Rhamnulokinase, EC 2.7.1.5
   ATP + L-xylulose <-> ADP + proton + L-Xylulose 1-phosphate  (cytoplasm)
   Genes: B212_RS0110265 or B212_RS0115080
   MetaNetX MNXR73818

11. xylose isomerase, EC 5.3.1.5
   aldehydo-D-xylose <-> D-xylulose  (cytoplasm)
   Genes: B212_RS0100900
   MetaNetX MNXR93714

Genes: B212_RS0103030, B212_RS0115665, B212_RS0125690, B212_RS0104265, B212_RS0112525, B212_RS0105935, B212_RS0119590, B212_RS0119585, B212_RS0128310, B212_RS0125695, B212_RS0110265, B212_RS0115080, B212_RS0105945, B212_RS0101770, B212_RS0100900